Citric acid cycle in Klebsiella oxytoca 11492 1
Subsystem of AGORA2 Klebsiella oxytoca 11492 1, a genome-scale metabolic model of Klebsiella oxytoca 11492 1, version 2.01. It holds 25 reactions and 39 genes.
Reactions are grouped by the subsystem they have in other AGORA2 strains.

reaction | equation | compartment | EC | gene rule | PMID
succinate dehyrdogenase | Flavin adenine dinucleotide reduced + Ubiquinone-8 <=> Flavin adenine dinucleotide oxidized + Ubiquinol-8 | cytoplasm | 1.3.99.1 | ((O3W_RS0106280 or O3W_RS0121435) and (O3W_RS0106275 or O3W_RS0121430)) or O3W_RS0106265 or O3W_RS0106270 | -
3-Carboxy-1-hydroxypropyl-ThPP:lipoamide | 3-Carboxy-1-hydroxypropyl-ThPP + lipoamide <=> S-Succinyldihydrolipoamide + Thiamine diphosphate | cytoplasm | 1.2.4.2 | 1134455.3.1235_11.peg or 1134455.3.1236_12.peg | -
2-oxoglutarate dehydrogenase | 2-Oxoglutarate + proton + Thiamine diphosphate => 3-Carboxy-1-hydroxypropyl-ThPP + Carbon dioxide | cytoplasm | 1.2.4.2 | 1134455.3.1235_11.peg or 1134455.3.1236_12.peg | -
aconitase (half-reaction A, Citrate hydro-lyase) | Citrate <=> cis-Aconitate + Water | cytoplasm | 4.2.1.3 | O3W_RS0101790 or (unknown gene and O3W_RS0112710) | -
aconitase (half-reaction B, Isocitrate hydro-lyase) | cis-Aconitate + Water <=> Isocitrate | cytoplasm | 4.2.1.3 | O3W_RS0101790 or (O3W_RS0112710 and unknown gene) | -
Isocitrate Dehydrogenase (NADP) | Isocitrate + Nicotinamide adenine dinucleotide phosphate => 2-Oxoglutarate + Carbon dioxide + Nicotinamide adenine dinucleotide phosphate - reduced | cytoplasm | 1.1.1.42 | 1134455.3.2377_7.peg | -
Isocitrate lyase | Isocitrate => glyoxylate + Succinate | cytoplasm | 4.1.3.1 | 1134455.3.2356_41.peg | -
succinate dehydrogenase | Flavin adenine dinucleotide oxidized + Succinate => Flavin adenine dinucleotide reduced + Fumarate | cytoplasm | - | - | -
fumarate reductase | Fumarate + Menaquinol 8 => Menaquinone 8 + Succinate | cytoplasm | 1.3.99.1 | 1134455.3.1233_22.peg or 1134455.3.1234_23.peg or 1134455.3.4174_22.peg or 1134455.3.4176_24.peg or 1134455.3.4177_26.peg | -
Malate dehydrogenase (menaquinone 8 as acceptor) | L-malate + Menaquinone 8 => Menaquinol 8 + Oxaloacetate | cytoplasm | 1.1.5.4 | 1134455.3.1279_40.peg or 1134455.3.3418_40.peg | -
citrate synthase | Acetyl-CoA + Water + Oxaloacetate => Citrate + Coenzyme A + proton | cytoplasm | 2.3.3.1, 2.3.3.16, 2.3.3.3 | - | -
Citrate Lyase | Citrate => Acetate + Oxaloacetate | cytoplasm | 4.1.3.6 | O3W_RS0101340 or O3W_RS0101345 or O3W_RS0101335 | -
Malate Dehydrogenase | L-malate + Nicotinamide adenine dinucleotide <=> proton + Nicotinamide adenine dinucleotide - reduced + Oxaloacetate | cytoplasm | 1.1.1.299, 1.1.1.37 | 1134455.3.1770_38.peg or 1134455.3.5651_38.peg | -
Oxaloacetate synthase, reversible | Citrate + Coenzyme A + proton <=> Acetyl-CoA + Water + Oxaloacetate | cytoplasm | 2.3.3.1, 2.3.3.3, 4.1.3.7 | 1134455.3.1230.peg or 1134455.3.3775.peg | -
phosphoenolpyruvate carboxykinase | ATP + Oxaloacetate => ADP + Carbon dioxide + Phosphoenolpyruvate | cytoplasm | 4.1.1.49 | O3W_RS0115690 or O3W_RS0128955 | -
succinate dehydrogenase (irreversible) (menaquinone8) | Menaquinone 8 + Succinate => Fumarate + Menaquinol 8 | cytoplasm | - | 1134455.3.1231_29.peg or 1134455.3.1232_33.peg | -
fumarate reductase | 2-Demethylmenaquinol 8 + Fumarate => 2-Demethylmenaquinone 8 + Succinate | cytoplasm | 1.3.99.1 | 1134455.3.1233_22.peg or 1134455.3.1234_23.peg or 1134455.3.4174_22.peg or 1134455.3.4176_24.peg or 1134455.3.4177_26.peg | -
succinate dehydrogenase (irreversible) | Ubiquinone-8 + Succinate => Fumarate + Ubiquinol-8 | cytoplasm | 1.3.5.2 | 1134455.3.1231_29.peg or 1134455.3.1232_33.peg | -
fumarate reductase | Fumarate + Ubiquinol-8 => Ubiquinone-8 + Succinate | cytoplasm | 1.3.99.1 | - | -
succinyl-CoA synthetase (ADP-forming) | ATP + Coenzyme A + Succinate <=> ADP + hydrogenphosphate + Succinyl-CoA | cytoplasm | 6.2.1.5 | 1134455.3.1237_21.peg or 1134455.3.1238_20.peg | -
succinyl-CoA:enzyme N6-(dihydrolipoyl)lysine S-succinyltransferase, irreversible | dihydrolipoamide + Succinyl-CoA => S-Succinyldihydrolipoamide + Coenzyme A | cytoplasm | - | 1134455.3.1235_11.peg or 1134455.3.1236_12.peg | -
Fumarase | Fumarate + Water <=> L-malate | cytoplasm | 4.2.1.2 | 1134455.3.1250_37.peg or 1134455.3.5770_34.peg or 1134455.3.5771_36.peg or 1134455.3.5801_34.peg | -
(S)-Malate:FAD oxidoreductase, irreversible | Flavin adenine dinucleotide oxidized + L-malate => Flavin adenine dinucleotide reduced + Oxaloacetate | cytoplasm | - | O3W_RS0117570 or O3W_RS0106505 | -
Malate dehydrogenase (ubiquinone 8 as acceptor) | L-malate + Ubiquinone-8 => Oxaloacetate + Ubiquinol-8 | cytoplasm | 1.1.5.4 | 1134455.3.1279_40.peg or 1134455.3.3418_40.peg | -
malic enzyme (NAD) | L-malate + Nicotinamide adenine dinucleotide => Carbon dioxide + Nicotinamide adenine dinucleotide - reduced + Pyruvate | cytoplasm | 1.1.1.38 | O3W_RS0104855 | -